One subsystem of Phycisphaera-mikurensis (paromita98/RECONSTRUCTION-OF-GENOME-SCALE-METABOLIC-MODEL), a genome-scale metabolic model of Phycisphaera mikurensis: 18 reactions and 2 genes.

- Pyruvate + H+ + TPP → CO2 + 2-Hydroxyethyl-ThPP in the cytosol. pyruvate:thiamin diphosphate acetaldehydetransferase (decarboxylating) (EC 2.2.1.6, 4.1.3.18), encoded by NC_017080_1_2237803_2239542 and NC_017080_1_33250_32198.
- NAD + Ethanol ⇌ H+ + NADH + Acetaldehyde in the cytosol. Ethanol:NAD+ oxidoreductase (EC 1.1.1.1), no gene assigned.
- NAD + Glycerol ⇌ H+ + NADH + D-Glyceraldehyde in the cytosol. Glycerol:NAD+ oxidoreductase (EC 1.1.1.1), no gene assigned.
- NAD + Retinol ⇌ H+ + NADH + Retinal in the cytosol. Retinol:NAD+ oxidoreductase (EC 1.1.1.1), no gene assigned.
- H+ + NADH + Propanal ⇌ NAD + Optal in the cytosol. Propane-1,3-diol:NAD+ 1-oxidoreductase (EC 1.1.1.1), no gene assigned.
- NAD + 2-phenylethanol ⇌ H+ + NADH + alpha-Tolualdehyde in the cytosol. Phenylethylalcohol:NAD+ oxidoreductase (EC 1.1.1.1), no gene assigned.
- NAD + Tyrosol ⇌ H+ + NADH + 4-Hydroxyphenylacetaldehyde in the cytosol. 4-Hydroxyphenylethanol:NAD+ oxidoreductase (EC 1.1.1.1), no gene assigned.
- NAD + 5beta-Cholestane-3alpha,7alpha,26-triol ⇌ H+ + NADH + 3alpha,7alpha-Dihydroxy-5beta-cholestan-26-al in the cytosol. rxn03282 (EC 1.1.1.1), no gene assigned.
- NAD + 3,4-Dihydroxyphenylethyleneglycol ⇌ H+ + NADH + 3,4-Dihydroxymandelaldehyde in the cytosol. 3,4-Dihydroxyphenylethyleneglycol:NAD+ oxidoreductase (EC 1.1.1.1), no gene assigned.
- NAD + Isoamyl alcohol ⇌ H+ + NADH + 3-Methylbutanal in the cytosol. 3-Methylbutanol:NAD(P) oxidoreductase (EC 1.1.1.1), no gene assigned.
- NAD + 1-Naphthalenemethanol ⇌ H+ + NADH + 1-Naphthaldehyde in the cytosol. 1-hydroxymethylnaphthalene:NAD+ oxidoreductase (EC 1.1.1.1), no gene assigned.
- NAD + (2-Naphthyl)methanol ⇌ H+ + NADH + 2-Naphthaldehyde in the cytosol. (2-naphthyl)methanol:NAD+ oxidoreductase (EC 1.1.1.1), no gene assigned.
- H+ + NADH + Chloral hydrate → H2O + NAD + Trichloroethanol in the cytosol. Trichloroethanol:NAD+ oxidoreductase (EC 1.1.1.1), no gene assigned.
- H+ + NADH + Aldophosphamide ⇌ NAD + Alcophosphamide in the cytosol. alcophosphamide:NAD+ oxidoreductase (EC 1.1.1.1), no gene assigned.
- NAD + 2-Phenyl-1,3-propanediol monocarbamate ⇌ H+ + NADH + 3-Carbamoyl-2-phenylpropionaldehyde in the cytosol. 2-phenyl-1,3-propanediol monocarbamate:NAD+ oxidoreductase (EC 1.1.1.1), no gene assigned.
- NAD + 4-Hydroxy-5-phenyltetrahydro-1,3-oxazin-2-one ⇌ H+ + NADH + 5-Phenyl-1,3-oxazinane-2,4-dione in the cytosol. 4-hydroxy-5-phenyltetrahydro-1,3-oxazin-2-one:NAD+ oxidoreductase (EC 1.1.1.1), no gene assigned.
- NAD + trans-3-Chloro-2-propene-1-ol ⇌ H+ + NADH + 3-Chloroallyl aldehyde in the cytosol. trans-3-Chloro-2-propene-1-ol:NAD+ oxidoreductase (EC 1.1.1.1), no gene assigned.
- NAD + cis-3-Chloro-2-propene-1-ol ⇌ H+ + NADH + cis-3-Chloroallyl aldehyde in the cytosol. cis-3-Chloro-2-propene-1-ol:NAD+ oxidoreductase (EC 1.1.1.1), no gene assigned.

Genes: NC_017080_1_2237803_2239542, NC_017080_1_33250_32198

Subsystem: pyruvate fermentation to ethanol II